Pathway: Nitrogen metabolism - Arthrobacter sp. MN05-02
KEGG pathway artm00910
Organism: Arthrobacter sp. MN05-02 (Prokaryotes > Bacteria > Actinomycetota > Arthrobacter)
Derived from the reference map by orthology, which does not show that the pathway is active here.
Only part of this genome's gene assignments is listed here.
Class: Metabolism > Energy metabolism

Reactions:
- Nitrate <=> Nitrite. Nitrite + Acceptor + H2O <=> Nitrate + Reduced acceptor (R00798, EC 1.7.99.-). Catalysed by assimilatory nitrate reductase electron transfer subunit: nasC (MN0502_24870).
- Nitrite => Ammonia. Ammonia + 3 NAD+ + 2 H2O <=> Nitrite + 3 NADH + 3 H+ (R00787, EC 1.7.1.15). Catalysed by nitrite reductase (NADH) small subunit: nirD-2 (MN0502_24910).
- L-Glutamate <=> Ammonia. L-Glutamate + NADP+ + H2O <=> 2-Oxoglutarate + Ammonia + NADPH + H+ (R00248, EC 1.4.1.13, 1.4.1.4). Catalysed by glutamate dehydrogenase (NADP+): MN0502_27210; glutamate synthase (NADPH) small chain: gltD (MN0502_15710).
- L-Glutamine => L-Glutamate. 2 L-Glutamate + NADP+ <=> L-Glutamine + 2-Oxoglutarate + NADPH + H+ (R00114, EC 1.4.1.13). Catalysed by glutamate synthase (NADPH) small chain: gltD.

Other genes on the map:
- narU (MN0502_24850): MFS transporter, NNP family, nitrate/nitrite transporter [K02575]
